De Novo Triacylglycerol Biosynthesis TG(20:1(11Z)/20:1(11Z)/20:5(5Z,8Z,11Z,14Z,17Z)) (SMP0022752, PW023627)

Organism: Homo sapiens
Category: Metabolic

Reactions and transport:
1. NADH + Dihydroxyacetone phosphate + Hydrogen Ion => NAD + Glycerol 3-phosphate; catalyst: Glycerol-3-phosphate dehydrogenase [NAD(+)], cytoplasmic (GPD1)
2. Gondoyl-CoA + Glycerol 3-phosphate => Coenzyme A + LPA(20:1(11Z)/0:0); catalyst: Glycerol-3-phosphate acyltransferase 1, mitochondrial (GPAM)
3. Gondoyl-CoA + LPA(20:1(11Z)/0:0) => Coenzyme A + PA(20:1(11Z)/20:1(11Z)); catalyst: 1-acyl-sn-glycerol-3-phosphate acyltransferase alpha (AGPAT1)
4. Water + PA(20:1(11Z)/20:1(11Z)) => Phosphate + DG(20:1(11Z)/20:1(11Z)/0:0); catalyst: Phosphatidate phosphatase LPIN1 (LPIN1)
5. Eicosapentaenoyl-CoA + DG(20:1(11Z)/20:1(11Z)/0:0) => Coenzyme A + TG(20:1(11Z)/20:1(11Z)/20:5(5Z,8Z,11Z,14Z,17Z)); catalyst: Diacylglycerol O-acyltransferase 1 (DGAT1)

Linked pathways:
Glycolysis via Dihydroxyacetone phosphate

Proteins:
Glycerol-3-phosphate acyltransferase 1, mitochondrial (GPAM, Q9HCL2); Glycerol-3-phosphate dehydrogenase [NAD(+)], cytoplasmic (GPD1, P21695); 1-acyl-sn-glycerol-3-phosphate acyltransferase alpha (AGPAT1, Q99943); Diacylglycerol O-acyltransferase 1 (DGAT1, O75907); Phosphatidate phosphatase LPIN1 (LPIN1, Q14693)

Metabolites:
Coenzyme A; DG(20:1(11Z)/20:1(11Z)/0:0); Dihydroxyacetone phosphate; Eicosapentaenoyl-CoA; Glycerol 3-phosphate; Gondoyl-CoA; Hydrogen Ion; LPA(20:1(11Z)/0:0); NAD; NADH; PA(20:1(11Z)/20:1(11Z)); Phosphate; TG(20:1(11Z)/20:1(11Z)/20:5(5Z,8Z,11Z,14Z,17Z)); Water

Description:
A triglyceride (TG, triacylglycerol, TAG, or triacylglyceride) is an ester derived from glycerol and three fatty acids. Triglycerides are the main constituents of body fat in humans and other animals, as well as vegetable fat. They are also present in the blood to enable the bidirectional transference of adipose fat and blood glucose from the liver, and are a major component of human skin oils. (Wikipedia) De novo biosynthesis of triglycerides is also known as the phosphatidic acid pathway, and it is mainly associated with the liver and adipose tissue. All membrane-localized enzymes are coloured dark green in the image. First, dihydroxyacetone phosphate (or glycerone phosphate) from glycolysis is used by the cytosolic enzyme glycerol-3-phosphate dehydrogenase [NAD(+)] to synthesize sn-glycerol 3-phosphate. Second, the mitochondrial outer membrane enzyme glycerol-3-phosphate acyltransferase esterifies an acyl-group to the sn-1 position of sn-glycerol 3-phosphate to form 1-acyl-sn-glycerol 3-phosphate (lysophosphatidic acid or LPA). The next three steps are localized to the endoplasmic reticulum membrane. The enzyme 1-acyl-sn-glycerol-3-phosphate acyltransferase converts LPA into phosphatidic acid (1,2-diacyl-sn-glycerol 3-phosphate) by esterifying an acyl-group to the sn-2 position of the glycerol backbone. Next, magnesium-dependent phosphatidate phosphatase catalyzes the conversion of phosphatidic acid into diacylglycerol. Last, the enzyme diacylglycerol O-acyltransferase synthesizes triacylglycerol from diacylglycerol and a fatty acyl-CoA.

References:
PMID 18238778, PMID 21873652, PMID 16214399, PMID 8944226, PMID 24549054, PMID 7772607, PMID 14702039, PMID 17974005